One subsystem of AGORA2 Burkholderia cenocepacia AU 1054, a genome-scale metabolic model of Burkholderia cenocepacia AU 1054, version 2.01: 19 reactions and 17 genes.

1. oxidoreductase, EC 1.14.13.-
   2-Octaprenyl-3-methyl-6-methoxy-1,4-benzoquinone + NADPH + O2 => H2O + NADP+ + 2-Octaprenyl-3-methyl-5-hydroxy-6-methoxy-1,4-benzoquinone  (cytosol)
   Genes: 331271.8.2706_16.peg
   MetaNetX MNXR60025

2. 3-demethylubiquinone-9 3-o-methyltransferase, EC 2.1.1.64
   S-Adenosyl-L-methionine + 2-Octaprenyl-3-methyl-5-hydroxy-6-methoxy-1,4-benzoquinone <=> S-Adenosyl-L-homocysteine + Ubiquinone-8  (cytosol)
   Genes: 331271.8.569_11.peg or 331271.8.569_11.peg
   MetaNetX MNXR85363

3. S-adenosylmethione:2-demthylmenaquinone methyltransferase (menaquinone 8)
   2-Demethylmenaquinone 8 + S-Adenosyl-L-methionine <=> S-Adenosyl-L-homocysteine + H+ + Menaquinone 8  (cytosol)
   Genes: 331271.8.2209.peg
   MetaNetX MNXR68360

4. 2-heptaprenyl-1,4-naphthoquinone methyltransferase (EC 2.1.1.163), EC 2.1.1.-
   S-Adenosyl-L-methionine + Demethylphylloquinone <=> S-Adenosyl-L-homocysteine + H+ + phylloquinone  (cytosol)
   Genes: BCEN_RS19990
   MetaNetX MNXR74897

5. S-adenosylmethione:2-demthylmenaquinole methyltransferase (menaquinone 8), EC 2.1.1.163
   2-Demethylmenaquinol 8 + S-Adenosyl-L-methionine => S-Adenosyl-L-homocysteine + H+ + Menaquinol 8  (cytosol)
   MetaNetX MNXR710

6. Chorismate pyruvate lyase, EC 4.1.3.40
   chorismate => 4-hydroxybenzoate + Pyruvate  (cytosol)
   Genes: 331271.8.1810_1.peg
   MetaNetX MNXR1161

7. Hydroxybenzoate octaprenyltransferase, EC 2.5.1.39
   4-hydroxybenzoate + all-trans-Octaprenyl diphosphate => 3-Octaprenyl-4-hydroxybenzoate + Diphosphate  (cytosol)
   Genes: 331271.8.253_4.peg
   MetaNetX MNXR55621

8. Octaprenyl-hydroxybenzoate decarboxylase, EC 4.1.1.-
   3-Octaprenyl-4-hydroxybenzoate + H+ => 2-Octaprenylphenol + CO2  (cytosol)
   Genes: 331271.8.481_6.peg
   MetaNetX MNXR3978

9. R04987, EC 1.14.13.-
   2-Octaprenylphenol + H+ + NADPH + O2 => 2-Octaprenyl-6-hydroxyphenol + H2O + NADP+  (cytosol)
   Genes: 331271.8.2706_16.peg
   MetaNetX MNXR15867

10. 2-octaprenyl-6-hydroxyphenol methylase, EC 2.1.1.222, 2.1.1.64
   2-Octaprenyl-6-hydroxyphenol + S-Adenosyl-L-methionine => 2-Octaprenyl-6-methoxyphenol + S-Adenosyl-L-homocysteine + H+  (cytosol)
   Genes: 331271.8.569_11.peg or 331271.8.569_11.peg
   MetaNetX MNXR3953

11. 2-octaprenyl-6-methoxyphenol hydroxylase, EC 1.14.13.-
   2-Octaprenyl-6-methoxyphenol + O2 => 2-Octaprenyl-6-methoxy-1,4-benzoquinone + H2O  (cytosol)
   Genes: 331271.8.215.peg
   MetaNetX MNXR80794

12. 2-octaprenyl-6-methoxyphenol hydroxylase (anaerobic), EC 1.14.13.-
   2-Octaprenyl-6-methoxyphenol + 2 ATP + 3 H2O + NAD+ => 2-Octaprenyl-6-methoxy-1,4-benzoquinol + 2 ADP + 3 H+ + NADH + 2 phosphate  (cytosol)

13. 2-Octaprenyl-6-methoxy-benzoquinol methylase, EC 2.1.1.201
   2-Octaprenyl-6-methoxy-1,4-benzoquinol + S-Adenosyl-L-methionine => 2-Octaprenyl-3-methyl-6-methoxy- 1,4-benzoquinol + S-Adenosyl-L-homocysteine + H+  (cytosol)
   MetaNetX MNXR69584

14. 2-Octaprenyl-3-methyl-6-methoxy-1,4-benzoquinol hydroxylase (anaerobic), EC 1.14.13.-
   2-Octaprenyl-3-methyl-6-methoxy- 1,4-benzoquinol + 2 ATP + 3 H2O + NAD+ => 2-Octaprenyl-3-methyl-5-hydroxy-6-methoxy-1,4-benzoquinol + 2 ADP + 3 H+ + NADH + 2 phosphate  (cytosol)
   MetaNetX MNXR69587

15. 3-Dimethylubiquinonol 3-methyltransferase, EC 2.1.1.64
   2-Octaprenyl-3-methyl-5-hydroxy-6-methoxy-1,4-benzoquinol + S-Adenosyl-L-methionine => S-Adenosyl-L-homocysteine + H+ + Ubiquinol-8  (cytosol)
   MetaNetX MNXR1632

16. 2-Octaprenylphenol hydroxylase (anaerobic)
   2-Octaprenylphenol + 2 ATP + 3 H2O + NAD+ => 2-Octaprenyl-6-hydroxyphenol + 2 ADP + 3 H+ + NADH + 2 phosphate  (cytosol)
   MetaNetX MNXR3981

17. 1,4-dihydroxy-2-naphthoyl-CoA synthase
   H+ + O-Succinylbenzoyl-CoA => 1,4-Dihydroxy-2-naphthoyl-CoA + H2O  (cytosol)
   Genes: BCEN_RS26640 or BCEN_RS11675 or BCEN_RS26645 or WP_011545424.1 or WP_011546364.1 or BCEN_RS05970 or WP_011548956.1

18. isochorismate synthase, EC 5.4.99.6
   chorismate <=> Isochorismate  (cytosol)
   Genes: 331271.8.3495.peg
   MetaNetX MNXR3070

19. naphthoate synthase, EC 4.1.3.36
   O-Succinylbenzoyl-CoA => CoA + 1,4-Dihydroxy-2-naphthoate  (cytosol)
   Genes: 331271.8.1478.peg
   MetaNetX MNXR3857

Genes: 331271.8.2706_16.peg, 331271.8.215.peg, 331271.8.2209.peg, 331271.8.1810_1.peg, BCEN_RS26640, BCEN_RS11675, BCEN_RS26645, WP_011545424.1, WP_011546364.1, BCEN_RS05970, WP_011548956.1, 331271.8.569_11.peg, 331271.8.253_4.peg, 331271.8.3495.peg, 331271.8.1478.peg, 331271.8.481_6.peg, BCEN_RS19990

Subsystem: Ubiquinone and other terpenoid-quinone biosynthesis